Pathway: Lipoarabinomannan (LAM) biosynthesis - Mycobacterium tuberculosis KZN 605
KEGG pathway mtz00571
Organism: Mycobacterium tuberculosis KZN 605 (Prokaryotes > Bacteria > Actinomycetota > Mycobacterium)
Genes are placed on KEGG's reference pathway by orthology. The organism may not use every step.
Class: Metabolism > Glycan biosynthesis and metabolism

## Reactions
  beta-D-Mannosylphosphodecaprenol + Triacylated phosphatidyl-myo-inositol tetramannoside => Triacylated phosphatidyl-myo-inositol pentamannoside. beta-D-Mannosylphosphodecaprenol + Triacylated phosphatidyl-myo-inositol tetramannoside <=> Decaprenol phosphate + Triacylated phosphatidyl-myo-inositol pentamannoside (R11997, EC 2.4.1.-). Catalysed by alpha-1,2-mannosyltransferase: TBXG_002803.
  beta-D-Mannosylphosphodecaprenol + Tetraacylated phosphatidyl-myo-inositol tetramannoside => Tetraacylated phosphatidyl-myo-inositol pentamannoside. beta-D-Mannosylphosphodecaprenol + Tetraacylated phosphatidyl-myo-inositol tetramannoside <=> Decaprenol phosphate + Tetraacylated phosphatidyl-myo-inositol pentamannoside (R11998, EC 2.4.1.-). Catalysed by alpha-1,2-mannosyltransferase: TBXG_002803.
  GDP-D-mannose + 1-Phosphatidyl-D-myo-inositol => Phosphatidyl-myo-inositol monomannoside. GDP-D-mannose + 1-Phosphatidyl-D-myo-inositol <=> GDP + Phosphatidyl-myo-inositol monomannoside (R12038, EC 2.4.1.345). Catalysed by phosphatidyl-myo-inositol alpha-mannosyltransferase: TBXG_001350.
  Phosphatidyl-myo-inositol monomannoside => Triacylated phosphatidyl-myo-inositol monomannoside. Acyl-CoA + Phosphatidyl-myo-inositol monomannoside <=> CoA + Triacylated phosphatidyl-myo-inositol monomannoside (R12039, EC 2.3.1.265). Catalysed by phosphatidylinositol dimannoside acyltransferase: TBXG_001349.
  Triacylated phosphatidyl-myo-inositol monomannoside => Triacylated phosphatidyl-myo-inositol dimannoside. GDP-D-mannose + Triacylated phosphatidyl-myo-inositol monomannoside <=> GDP + Triacylated phosphatidyl-myo-inositol dimannoside (R12041, EC 2.4.1.346). Catalysed by phosphatidyl-myo-inositol dimannoside synthase: TBXG_001776.
  Phosphatidyl-myo-inositol monomannoside => Phosphatidyl-myo-inositol dimannoside. GDP-D-mannose + Phosphatidyl-myo-inositol monomannoside <=> GDP + Phosphatidyl-myo-inositol dimannoside (R12040, EC 2.4.1.346). Catalysed by phosphatidyl-myo-inositol dimannoside synthase: TBXG_001776.
  Phosphatidyl-myo-inositol dimannoside => Triacylated phosphatidyl-myo-inositol dimannoside. Acyl-CoA + Phosphatidyl-myo-inositol dimannoside <=> CoA + Triacylated phosphatidyl-myo-inositol dimannoside (R12042, EC 2.3.1.265). Catalysed by phosphatidylinositol dimannoside acyltransferase: TBXG_001349.

## Other genes on the map
  TBXG_002341: conserved membrane protein [K14340; EC 2.4.1.-]
  TBXG_001791: conserved membrane protein [K14337; EC 2.4.1.-]
  TBXG_002502: conserved membrane protein [K14339; EC 2.4.1.-]
  TBXG_001783: conserved membrane protein [K13671; EC 2.4.1.-]
  TBXG_003810: membrane indolylacetylinositol arabinosyltransferase embC [K11387; EC 2.4.2.-]
  TBXG_003822: conserved membrane protein [K13687; EC 2.4.2.-]
  TBXG_001291: conserved membrane protein [K16647; EC 2.4.2.47]
  TBXG_000238: conserved membrane protein [K16648; EC 2.4.2.-]
  TBXG_000544: conserved membrane protein [K23176]
